HS (PaulineGHG/aucomana): 3-phenylpropanoate and 3-(3-hydroxyphenyl)propanoate degradation to 2-hydroxypentadienoate
Organism: an organism or community that the file does not name
5 reactions and 8 genes.

reaction | equation | compartment | EC | gene rule | PMID
3-phenylpropionate dioxygenase | NADH + dioxygen + H+ + 3-phenylpropanoate -> 3-(5,6-dihydroxycyclohexa-1,3-dien-1-yl)propanoate + NAD+ | cytosol | - | (EcHS_A2690) or (EcHS_A2691) or (EcHS_A2692) or (EcHS_A2694) | -
2,3-dihydroxy-2,3-dihydrophenylpropionate dehydrogenase | 3-(5,6-dihydroxycyclohexa-1,3-dien-1-yl)propanoate + NAD+ -> H+ + 3-(2,3-dihydroxyphenyl)propanoate + NADH | cytosol | - | EcHS_A2693 | -
2,3-dihydroxyphenylpropionate 1,2-dioxygenase | 3-(2,3-dihydroxyphenyl)propanoate + dioxygen -> (2Z,4E)-2-hydroxy-6-oxonona-2,4-diene-1,9-dioate + H+ | cytosol | - | EcHS_A0412 | -
2-hydroxy-6-ketonona-2,4-dienedioic acid hydrolase | (2Z,4E)-2-hydroxy-6-oxonona-2,4-diene-1,9-dioate + H2O -> (2Z)-2-hydroxypenta-2,4-dienoate + succinate + H+ | cytosol | - | EcHS_A0413 | -
3-(3-hydroxy-phenyl)propionate hydroxylase | H+ + 3-(3-hydroxyphenyl)propanoate + NADH + dioxygen -> 3-(2,3-dihydroxyphenyl)propanoate + H2O + NAD+ | cytosol | - | EcHS_A0411 | -

Genes: EcHS_A0412, EcHS_A2690, EcHS_A2691, EcHS_A2692, EcHS_A2694, EcHS_A0413, EcHS_A0411, EcHS_A2693